chitin degradation to ethanol in an organism or community that the file does not name
Subsystem of MAG4 (Sahak212/metabolic_models), a genome-scale metabolic model of an organism or community that the file does not name. It holds 4 reactions and 4 genes.

reaction | equation | compartment | EC | gene rule | PMID
rxn00162_c0: oxaloacetate carboxy-lyase (pyruvate-forming) | H+ + Oxaloacetate => CO2 + Pyruvate | cytosol | 4.1.1.112, 4.1.1.3, 7.2.4.2 | (contig_2_476958_478307 or contig_2_688290_689672) and contig_4_422641_423747 | -
rxn00175_c0: Acetate:CoA ligase (AMP-forming) | ATP + CoA + Acetate => PPi + H+ + AMP + Acetyl-CoA | cytosol | 6.2.1.1 | contig_4_1006699_1008615 | -
rxn00226_c0: ATP:acetate adenylyltransferase | ATP + Acetate => PPi + Acetyl adenylate | cytosol | 6.2.1.1 | contig_4_1006699_1008615 | -
rxn00176_c0: acetyl adenylate:CoA acetyltransferase | CoA + Acetyl adenylate => H+ + AMP + Acetyl-CoA | cytosol | 6.2.1.1 | contig_4_1006699_1008615 | -